One subsystem of AGORA2 Escherichia coli KTE228, a genome-scale metabolic model of Escherichia coli KTE228, version 2.01: 1151 reactions (part 3 of 5).

453. Deoxyribose transport via ABC system, periplasmatic
   ATP [cytosol] + 2-deoxy-D-ribose [periplasm] + H2O [cytosol] → ADP [cytosol] + 2-deoxy-D-ribose [cytosol] + H+ [cytosol] + phosphate [cytosol]

454. Deoxyuridine diffusion extracellular to periplasm
   Deoxyuridine [extracellular space] ⇌ Deoxyuridine [periplasm]

455. deoxyuridine transport in via proton symport, periplasmatic
   Deoxyuridine [periplasm] + H+ [periplasm] → Deoxyuridine [cytosol] + H+ [cytosol]

456. Dextrorphan O-Glucuronide diffusion extracellular to periplasm
   Dextrorphan O-Glucuronide [extracellular space] ⇌ Dextrorphan O-Glucuronide [periplasm]

457. Glucuronate transport in via proton symport Dextrorphan O-Glucuronide, periplasmatic
   Dextrorphan O-Glucuronide [periplasm] + H+ [periplasm] → Dextrorphan O-Glucuronide [cytosol] + H+ [cytosol]

458. beta-glucuronidase reaction product export Dextrorphan, periplasmatic
   Dextrorphan [cytosol] → Dextrorphan [periplasm]

459. Dextrorphan diffusion extracellular to periplasm
   Dextrorphan [extracellular space] ⇌ Dextrorphan [periplasm]

460. Efavirenz Glucuronide diffusion extracellular to periplasm
   Efavirenz Glucuronide [extracellular space] ⇌ Efavirenz Glucuronide [periplasm]

461. Glucuronate transport in via proton symport Efavirenz Glucuronide, periplasmatic
   Efavirenz Glucuronide [periplasm] + H+ [periplasm] → Efavirenz Glucuronide [cytosol] + H+ [cytosol]

462. beta-glucuronidase reaction product export Efavirenz, periplasmatic
   Efavirenz [cytosol] → Efavirenz [periplasm]

463. Efavirenz diffusion extracellular to periplasm
   Efavirenz [extracellular space] ⇌ Efavirenz [periplasm]

464. Eltrombopag Glucuronide (M2) diffusion extracellular to periplasm
   Eltrombopag Glucuronide (M2) [extracellular space] ⇌ Eltrombopag Glucuronide (M2) [periplasm]

465. Glucuronate transport in via proton symport Eltrombopag Glucuronide (M2), periplasmatic
   Eltrombopag Glucuronide (M2) [periplasm] + H+ [periplasm] → Eltrombopag Glucuronide (M2) [cytosol] + H+ [cytosol]

466. Eltrombopag M3 (Glucuronide Conjugate) diffusion extracellular to periplasm
   Eltrombopag M3 (Glucuronide Conjugate) [extracellular space] ⇌ Eltrombopag M3 (Glucuronide Conjugate) [periplasm]

467. Glucuronate transport in via proton symport Eltrombopag M3 (Glucuronide Conjugate), periplasmatic
   Eltrombopag M3 (Glucuronide Conjugate) [periplasm] + H+ [periplasm] → Eltrombopag M3 (Glucuronide Conjugate) [cytosol] + H+ [cytosol]

468. Eltrombopag M4 (Glucuronide Conjugate) diffusion extracellular to periplasm
   Eltrombopag M4 (Glucuronide Conjugate) [extracellular space] ⇌ Eltrombopag M4 (Glucuronide Conjugate) [periplasm]

469. Glucuronate transport in via proton symport Eltrombopag M4 (Glucuronide Conjugate), periplasmatic
   Eltrombopag M4 (Glucuronide Conjugate) [periplasm] + H+ [periplasm] → Eltrombopag M4 (Glucuronide Conjugate) [cytosol] + H+ [cytosol]

470. beta-glucuronidase reaction product export Eltrombopag, periplasmatic
   Eltrombopag [cytosol] → Eltrombopag [periplasm]

471. Eltrombopag diffusion extracellular to periplasm
   Eltrombopag [extracellular space] ⇌ Eltrombopag [periplasm]

472. 17beta-estradiol 3-glucosiduronic acid diffusion extracellular to periplasm
   17beta-estradiol 3-glucosiduronic acid [extracellular space] ⇌ 17beta-estradiol 3-glucosiduronic acid [periplasm]

473. Glucuronate transport in via proton symport estradiol-17-glucuronide, periplasmatic
   17beta-estradiol 3-glucosiduronic acid [periplasm] + H+ [periplasm] → 17beta-estradiol 3-glucosiduronic acid [cytosol] + H+ [cytosol]

474. beta-glucuronidase reaction product export estradiol, periplasmatic
   Estradiol c [cytosol] → Estradiol c [periplasm]

475. estradiol diffusion extracellular to periplasm
   Estradiol c [extracellular space] ⇌ Estradiol c [periplasm]

476. 16-Glucuronide-estriol diffusion extracellular to periplasm
   16-Glucuronide-estriol [extracellular space] ⇌ 16-Glucuronide-estriol [periplasm]

477. Glucuronate transport in via proton symport estriol-16-glucuronide, periplasmatic
   16-Glucuronide-estriol [periplasm] + H+ [periplasm] → 16-Glucuronide-estriol [cytosol] + H+ [cytosol]

478. beta-glucuronidase reaction product export estriol, periplasmatic
   Estriol c [cytosol] → Estriol c [periplasm]

479. estriol diffusion extracellular to periplasm
   Estriol c [extracellular space] ⇌ Estriol c [periplasm]

480. estrone 3-glucosiduronic acid diffusion extracellular to periplasm
   estrone 3-glucosiduronic acid [extracellular space] ⇌ estrone 3-glucosiduronic acid [periplasm]

481. Glucuronate transport in via proton symport Estrone-3-glucuronide, periplasmatic
   estrone 3-glucosiduronic acid [periplasm] + H+ [periplasm] → estrone 3-glucosiduronic acid [cytosol] + H+ [cytosol]

482. estrone diffusion extracellular to periplasm
   Estrone cytosol [extracellular space] ⇌ Estrone cytosol [periplasm]

483. beta-glucuronidase reaction product export estrone, periplasmatic
   Estrone cytosol [cytosol] → Estrone cytosol [periplasm]

484. etha[c] diffusion extracellular to periplasm
   Ethanolamine [extracellular space] ⇌ Ethanolamine [periplasm]

485. Ethanolamine transport in via proton symport, periplasmatic
   Ethanolamine [periplasm] + H+ [periplasm] → Ethanolamine [cytosol] + H+ [cytosol]

486. ethanesulfonate diffusion extracellular to periplasm
   ethanesulfonate [extracellular space] ⇌ ethanesulfonate [periplasm]

487. ethanesulfonate transport via ABC system, periplasmatic
   ATP [cytosol] + ethanesulfonate [periplasm] + H2O [cytosol] → ADP [cytosol] + ethanesulfonate [cytosol] + H+ [cytosol] + phosphate [cytosol]

488. ethanol diffusion extracellular to periplasm
   Ethanol [extracellular space] ⇌ Ethanol [periplasm]

489. ethanol reversible transport via proton symport, periplasmatic
   Ethanol [periplasm] + H+ [periplasm] ⇌ Ethanol [cytosol] + H+ [cytosol]

490. Ezetimibe Glucuronide diffusion extracellular to periplasm
   Ezetimibe Glucuronide [extracellular space] ⇌ Ezetimibe Glucuronide [periplasm]

491. Glucuronate transport in via proton symport Ezetimibe Glucuronide, periplasmatic
   Ezetimibe Glucuronide [periplasm] + H+ [periplasm] → Ezetimibe Glucuronide [cytosol] + H+ [cytosol]

492. beta-glucuronidase reaction product export Ezetimibe, periplasmatic
   Ezetimibe [cytosol] → Ezetimibe [periplasm]

493. Ezetimibe diffusion extracellular to periplasm
   Ezetimibe [extracellular space] ⇌ Ezetimibe [periplasm]

494. formaldehyde diffusion extracellular to periplasm
   formaldehyde [extracellular space] ⇌ formaldehyde [periplasm]

495. Free Diffusion, periplasmatic
   formaldehyde [periplasm] ⇌ formaldehyde [cytosol]

496. 5-Fluorocytosine diffusion extracellular to periplasm
   5-Fluorocytosine [extracellular space] ⇌ 5-Fluorocytosine [periplasm]

497. 5-fluorocytosine transport via Faciliated Diffusion, periplasmatic
   5-Fluorocytosine [periplasm] ⇌ 5-Fluorocytosine [cytosol]

498. Fe2+ diffusion extracellular to periplasm
   Fe2+ [extracellular space] ⇌ Fe2+ [periplasm]

499. iron (II) transport via ABC system, periplasmatic
   ATP [cytosol] + Fe2+ [periplasm] + H2O [cytosol] → ADP [cytosol] + Fe2+ [cytosol] + H+ [cytosol] + phosphate [cytosol]

500. Fe3+ diffusion extracellular to periplasm
   Fe3+ [extracellular space] ⇌ Fe3+ [periplasm]

501. iron (III) transport via ABC system, periplasmatic, EC 3.6.3.30
   ATP [cytosol] + Fe3+ [periplasm] + H2O [cytosol] → ADP [cytosol] + Fe3+ [cytosol] + H+ [cytosol] + phosphate [cytosol]

502. iron III transport, periplasmatic
   Fe3+ [periplasm] → Fe3+ [cytosol]

503. Ferrichrome diffusion extracellular to periplasm
   Ferrichrome [extracellular space] ⇌ Ferrichrome [periplasm]

504. Ferrichrome transport via ABC module, periplasmatic, EC 3.6.3.34
   ATP [cytosol] + Ferrichrome [periplasm] + H2O [cytosol] → ADP [cytosol] + Ferrichrome [cytosol] + H+ [cytosol] + phosphate [cytosol]

505. Folate secretion, periplasmatic
   Folate [cytosol] → Folate [periplasm]

506. Folate diffusion extracellular to periplasm
   Folate [extracellular space] ⇌ Folate [periplasm]

507. Formate diffusion extracellular to periplasm
   Formate [extracellular space] ⇌ Formate [periplasm]

508. formate transport in via proton symport, periplasmatic
   Formate [periplasm] + H+ [periplasm] ⇌ Formate [cytosol] + H+ [cytosol]

509. D-Fructuronate diffusion extracellular to periplasm
   D-Fructuronate [extracellular space] ⇌ D-Fructuronate [periplasm]

510. D-fructuronate transport via proton symport, reversible, periplasmatic
   D-Fructuronate [periplasm] + H+ [periplasm] ⇌ D-Fructuronate [cytosol] + H+ [cytosol]

511. D-Fructose diffusion extracellular to periplasm
   D-Fructose [extracellular space] ⇌ D-Fructose [periplasm]

512. D-fructose transport via PEP:Pyr PTS, periplasmatic
   D-Fructose [periplasm] + Phosphoenolpyruvate [cytosol] → D-Fructose 1-phosphate [cytosol] + Pyruvate [cytosol]

513. L-Fucose 1-phosphate diffusion extracellular to periplasm
   L-Fucose 1-phosphate [extracellular space] ⇌ L-Fucose 1-phosphate [periplasm]

514. Fucose 1-phosphate transport via phosphate antiport, periplasmatic
   L-Fucose 1-phosphate [periplasm] + 2 phosphate [cytosol] ⇌ L-Fucose 1-phosphate [cytosol] + 2 phosphate [periplasm]

515. Fumarate diffusion extracellular to periplasm
   Fumarate [extracellular space] ⇌ Fumarate [periplasm]

516. Fumarate transport via proton symport (2 H), periplasmatic
   Fumarate [periplasm] + 2 H+ [periplasm] → Fumarate [cytosol] + 2 H+ [cytosol]

517. Fumarate transport via diffusion, periplasmatic
   Fumarate [cytosol] ⇌ Fumarate [periplasm]

518. fumarate irreversible transport via symport, periplasmatic
   Fumarate [periplasm] + H+ [periplasm] → Fumarate [cytosol] + H+ [cytosol]

519. fluvstatin-glucuronide diffusion extracellular to periplasm
   fluvstatin-glucuronide [extracellular space] ⇌ fluvstatin-glucuronide [periplasm]

520. Glucuronate transport in via proton symport fluvstatin-glucuronide, periplasmatic
   fluvstatin-glucuronide [periplasm] + H+ [periplasm] → fluvstatin-glucuronide [cytosol] + H+ [cytosol]

521. des-isopropyl-dihydro-fluvastatin-tetranor-glucuronide diffusion extracellular to periplasm
   des-isopropyl-dihydro-fluvastatin-tetranor-glucuronide [extracellular space] ⇌ des-isopropyl-dihydro-fluvastatin-tetranor-glucuronide [periplasm]

522. Glucuronate transport in via proton symport des-isopropyl-dihydro-fluvastatin-tetranor-glucuronide, periplasmatic
   des-isopropyl-dihydro-fluvastatin-tetranor-glucuronide [periplasm] + H+ [periplasm] → des-isopropyl-dihydro-fluvastatin-tetranor-glucuronide [cytosol] + H+ [cytosol]

523. beta-glucuronidase reaction product export des-isopropyl-dihydro-fluvastatin-tetranor, periplasmatic
   des-isopropyl-dihydro-fluvastatin-tetranor [cytosol] → des-isopropyl-dihydro-fluvastatin-tetranor [periplasm]

524. des-isopropyl-dihydro-fluvastatin-tetranor diffusion extracellular to periplasm
   des-isopropyl-dihydro-fluvastatin-tetranor [extracellular space] ⇌ des-isopropyl-dihydro-fluvastatin-tetranor [periplasm]

525. beta-glucuronidase reaction product export fluvastatin, periplasmatic
   fluvastatin [cytosol] → fluvastatin [periplasm]

526. fluvastatin diffusion extracellular to periplasm
   fluvastatin [extracellular space] ⇌ fluvastatin [periplasm]

527. D-Glucose 6-phosphate diffusion extracellular to periplasm
   D-Glucose 6-phosphate [extracellular space] ⇌ D-Glucose 6-phosphate [periplasm]

528. Glucose-6-phosphate transport via phosphate antiport, periplasmatic
   D-Glucose 6-phosphate [periplasm] + 2 phosphate [cytosol] → D-Glucose 6-phosphate [cytosol] + 2 phosphate [periplasm]

529. D-Galactonate diffusion extracellular to periplasm
   D-Galactonate [extracellular space] ⇌ D-Galactonate [periplasm]

530. D-galactonate transport via proton symport, reversible, periplasmatic
   D-Galactonate [periplasm] + H+ [periplasm] ⇌ D-Galactonate [cytosol] + H+ [cytosol]

531. D-Galactarate diffusion extracellular to periplasm
   D-Galactarate [extracellular space] ⇌ D-Galactarate [periplasm]

532. galactarate transport in via proton symport, periplasmatic
   D-Galactarate [periplasm] + H+ [periplasm] ⇌ D-Galactarate [cytosol] + H+ [cytosol]

533. galactitol diffusion extracellular to periplasm
   galactitol [extracellular space] ⇌ galactitol [periplasm]

534. Galactitol transport via PEP:Pyr PTS, periplasmatic
   galactitol [periplasm] + Phosphoenolpyruvate [cytosol] → Galactitol 1-phosphate [cytosol] + Pyruvate [cytosol]

535. galacturonate transport in via proton symport, periplasmatic
   D-Galacturonate [cytosol] + H+ [cytosol] ⇌ D-Galacturonate [periplasm] + H+ [periplasm]

536. D-Galacturonate diffusion extracellular to periplasm
   D-Galacturonate [extracellular space] ⇌ D-Galacturonate [periplasm]

537. D-Galactose diffusion extracellular to periplasm
   D-Galactose [extracellular space] ⇌ D-Galactose [periplasm]

538. D-galactose transport via ABC system, periplasmatic, EC 3.6.3.17
   ATP [cytosol] + D-Galactose [periplasm] + H2O [cytosol] → ADP [cytosol] + D-Galactose [cytosol] + H+ [cytosol] + phosphate [cytosol]

539. Galactose Transport (Uniport), periplasmatic
   D-Galactose [periplasm] ⇌ D-Galactose [cytosol]

540. D-Galactose Transport via Proton Symport, periplasmatic
   D-Galactose [periplasm] + 2 H+ [periplasm] → D-Galactose [cytosol] + 2 H+ [cytosol]

541. D-Glucosamine diffusion extracellular to periplasm
   D-Glucosamine [extracellular space] ⇌ D-Glucosamine [periplasm]

542. D-glucosamine transport via PEP:Pyr PTS, periplasmatic
   D-Glucosamine [periplasm] + Phosphoenolpyruvate [cytosol] → D-Glucosamine 6-phosphate [cytosol] + Pyruvate [cytosol]

543. gamma-butyrobetaine transport, periplasmatic
   gamma-butyrobetaine [cytosol] → gamma-butyrobetaine [periplasm]

544. Glycocholate diffusion extracellular to periplasm
   glycocholate [extracellular space] ⇌ glycocholate [periplasm]

545. glucuronide-conjugate of 3-methoxy-acetaminophen diffusion extracellular to periplasm
   glucuronide-conjugate of 3-methoxy-acetaminophen [extracellular space] ⇌ glucuronide-conjugate of 3-methoxy-acetaminophen [periplasm]

546. Glucuronate transport in via proton symport glucuronide-conjugate of 3-methoxy-acetaminophen, periplasmatic
   glucuronide-conjugate of 3-methoxy-acetaminophen [periplasm] + H+ [periplasm] → glucuronide-conjugate of 3-methoxy-acetaminophen [cytosol] + H+ [cytosol]

547. D-gluconate diffusion extracellular to periplasm
   D-gluconate [extracellular space] ⇌ D-gluconate [periplasm]

548. D-gluconate transport via proton symport, reversible, periplasmatic
   D-gluconate [periplasm] + H+ [periplasm] ⇌ D-gluconate [cytosol] + H+ [cytosol]

549. D-glucarate(2-) diffusion extracellular to periplasm
   D-glucarate(2-) [extracellular space] ⇌ D-glucarate(2-) [periplasm]

550. glucarate transport in via proton symport, periplasmatic
   D-glucarate(2-) [periplasm] + H+ [periplasm] ⇌ D-glucarate(2-) [cytosol] + H+ [cytosol]

551. D-glucuronate diffusion extracellular to periplasm
   D-glucuronate [extracellular space] ⇌ D-glucuronate [periplasm]

552. glucuronate transport in via proton symport, periplasmatic
   D-glucuronate [periplasm] + H+ [periplasm] ⇌ D-glucuronate [cytosol] + H+ [cytosol]

553. D-glucose diffusion extracellular to periplasm
   D-glucose [extracellular space] ⇌ D-glucose [periplasm]

554. D-glucose transport via ABC system, periplasmatic, EC 3.6.3.17
   ATP [cytosol] + D-glucose [periplasm] + H2O [cytosol] → ADP [cytosol] + D-glucose [cytosol] + H+ [cytosol] + phosphate [cytosol]

555. D-glucose transport via PEP:Pyr PTS, periplasmatic
   D-glucose [periplasm] + Phosphoenolpyruvate [cytosol] → D-Glucose 6-phosphate [cytosol] + Pyruvate [cytosol]

556. L-glutamine diffusion extracellular to periplasm
   L-glutamine [extracellular space] ⇌ L-glutamine [periplasm]

557. L-glutamine transport via ABC system, periplasmatic, EC 3.6.3.21
   ATP [cytosol] + L-glutamine [periplasm] + H2O [cytosol] → ADP [cytosol] + L-glutamine [cytosol] + H+ [cytosol] + phosphate [cytosol]

558. L-glutamine reversible transport via proton symport, periplasmatic
   L-glutamine [periplasm] + H+ [periplasm] ⇌ L-glutamine [cytosol] + H+ [cytosol]

559. Galantamine Glucuronide diffusion extracellular to periplasm
   Galantamine Glucuronide [extracellular space] ⇌ Galantamine Glucuronide [periplasm]

560. Glucuronate transport in via proton symport Galantamine Glucuronide, periplasmatic
   Galantamine Glucuronide [periplasm] + H+ [periplasm] → Galantamine Glucuronide [cytosol] + H+ [cytosol]

561. beta-glucuronidase reaction product export Galantamine, periplasmatic
   Galantamine [cytosol] → Galantamine [periplasm]

562. Galantamine diffusion extracellular to periplasm
   Galantamine [extracellular space] ⇌ Galantamine [periplasm]

563. L-glutamate diffusion extracellular to periplasm
   L-glutamate [extracellular space] ⇌ L-glutamate [periplasm]

564. L-glutamate transport via ABC system, periplasmatic, EC 3.6.3.21
   ATP [cytosol] + L-glutamate [periplasm] + H2O [cytosol] → ADP [cytosol] + L-glutamate [cytosol] + H+ [cytosol] + phosphate [cytosol]

565. L-glutamate transport in via proton symport, periplasmatic
   L-glutamate [periplasm] + H+ [periplasm] → L-glutamate [cytosol] + H+ [cytosol]

566. Major Facilitator (Mfs) Tcdb:2.A.18.6.3, periplasmatic
   L-glutamate [periplasm] + Sodium [periplasm] → L-glutamate [cytosol] + Sodium [cytosol]

567. Glycyl-L-asparagine diffusion extracellular to periplasm
   Glycyl-L-asparagine [extracellular space] ⇌ Glycyl-L-asparagine [periplasm]

568. Glycyl-L-asparagine transport via ABC system, periplasmatic
   ATP [cytosol] + Glycyl-L-asparagine [periplasm] + H2O [cytosol] → ADP [cytosol] + Glycyl-L-asparagine [cytosol] + H+ [cytosol] + phosphate [cytosol]

569. Glycyl-L-aspartate diffusion extracellular to periplasm
   Glycyl-L-aspartate [extracellular space] ⇌ Glycyl-L-aspartate [periplasm]

570. Glycyl-L-aspartate transport via ABC system, periplasmatic
   ATP [cytosol] + Glycyl-L-aspartate [periplasm] + H2O [cytosol] → ADP [cytosol] + Glycyl-L-aspartate [cytosol] + H+ [cytosol] + phosphate [cytosol]

571. glycine betaine diffusion extracellular to periplasm
   glycine betaine [extracellular space] ⇌ glycine betaine [periplasm]

572. Glycine betaine transport via ABC system, periplasmatic
   ATP [cytosol] + glycine betaine [periplasm] + H2O [cytosol] → ADP [cytosol] + glycine betaine [cytosol] + H+ [cytosol] + phosphate [cytosol]

573. Glycine betaine transport via proton symport, reversible, periplasmatic
   glycine betaine [periplasm] + H+ [periplasm] ⇌ glycine betaine [cytosol] + H+ [cytosol]

574. Glycerol 3-phosphate diffusion extracellular to periplasm
   Glycerol 3-phosphate [extracellular space] ⇌ Glycerol 3-phosphate [periplasm]

575. sn-Glycerol 3-phosphate transport via ABC system, periplasmatic, EC 3.6.3.20
   ATP [cytosol] + Glycerol 3-phosphate [periplasm] + H2O [cytosol] → ADP [cytosol] + Glycerol 3-phosphate [cytosol] + H+ [cytosol] + phosphate [cytosol]

576. glycerol-3-phosphate transport in via proton symport irreversible, periplasmatic
   Glycerol 3-phosphate [periplasm] + H+ [periplasm] → Glycerol 3-phosphate [cytosol] + H+ [cytosol]

577. glycolate diffusion extracellular to periplasm
   glycolate [extracellular space] ⇌ glycolate [periplasm]

578. glycolate transport via proton symport, reversible, periplasmatic
   glycolate [periplasm] + H+ [periplasm] ⇌ glycolate [cytosol] + H+ [cytosol]

579. Gly-Cys diffusion extracellular to periplasm
   Gly-Cys [extracellular space] ⇌ Gly-Cys [periplasm]

580. Gly-Cys ABC transporter, periplasmatic
   ATP [cytosol] + Gly-Cys [periplasm] + H2O [cytosol] → ADP [cytosol] + Gly-Cys [cytosol] + H+ [cytosol] + phosphate [cytosol]

581. Glycerol diffusion extracellular to periplasm
   Glycerol [extracellular space] ⇌ Glycerol [periplasm]

582. Glycerol Transport via Channel, periplasmatic
   Glycerol [cytosol] ⇌ Glycerol [periplasm]

583. Glycyl-L-glutamine diffusion extracellular to periplasm
   Glycyl-L-glutamine [extracellular space] ⇌ Glycyl-L-glutamine [periplasm]

584. Glycyl-L-glutamine transport via ABC system, periplasmatic
   ATP [cytosol] + Glycyl-L-glutamine [periplasm] + H2O [cytosol] → ADP [cytosol] + Glycyl-L-glutamine [cytosol] + H+ [cytosol] + phosphate [cytosol]

585. Glycyl-L-glutamate diffusion extracellular to periplasm
   Glycyl-L-glutamate [extracellular space] ⇌ Glycyl-L-glutamate [periplasm]

586. Glycyl-L-glutamate transport via ABC system, periplasmatic
   ATP [cytosol] + Glycyl-L-glutamate [periplasm] + H2O [cytosol] → ADP [cytosol] + Glycyl-L-glutamate [cytosol] + H+ [cytosol] + phosphate [cytosol]

587. Glycylleucine diffusion extracellular to periplasm
   Glycylleucine [extracellular space] ⇌ Glycylleucine [periplasm]

588. Transport of Glycylleucine by the Apical Pept1 Amino Acid Transporters, periplasmatic
   Glycylleucine [periplasm] + H+ [periplasm] → Glycylleucine [cytosol] + H+ [cytosol]

589. Glycyl-L-methionine diffusion extracellular to periplasm
   Glycyl-L-methionine [extracellular space] ⇌ Glycyl-L-methionine [periplasm]

590. Glycyl-L-methionine transport via ABC system, periplasmatic
   ATP [cytosol] + Glycyl-L-methionine [periplasm] + H2O [cytosol] → ADP [cytosol] + Glycyl-L-methionine [cytosol] + H+ [cytosol] + phosphate [cytosol]

591. Glycylphenylalanine diffusion extracellular to periplasm
   Glycylphenylalanine [extracellular space] ⇌ Glycylphenylalanine [periplasm]

592. Glycyl-L-phenylalanine transport via ABC system, periplasmatic
   ATP [cytosol] + Glycylphenylalanine [periplasm] + H2O [cytosol] → ADP [cytosol] + Glycylphenylalanine [cytosol] + H+ [cytosol] + phosphate [cytosol]

593. Glycylproline diffusion extracellular to periplasm
   Glycylproline [extracellular space] ⇌ Glycylproline [periplasm]

594. Glycyl-L-proline transport via ABC system, periplasmatic
   ATP [cytosol] + Glycylproline [periplasm] + H2O [cytosol] → ADP [cytosol] + Glycylproline [cytosol] + H+ [cytosol] + phosphate [cytosol]

595. Glycyl-L-tyrosine diffusion extracellular to periplasm
   Glycyl-L-tyrosine [extracellular space] ⇌ Glycyl-L-tyrosine [periplasm]

596. Glycyl-L-tyrosine transport via ABC system, periplasmatic
   ATP [cytosol] + Glycyl-L-tyrosine [periplasm] + H2O [cytosol] → ADP [cytosol] + Glycyl-L-tyrosine [cytosol] + H+ [cytosol] + phosphate [cytosol]

597. Glycine diffusion extracellular to periplasm
   Glycine [extracellular space] ⇌ Glycine [periplasm]

598. Glycine Reversible Transport via Proton Symport, periplasmatic
   Glycine [periplasm] + H+ [periplasm] ⇌ Glycine [cytosol] + H+ [cytosol]

599. Gemfibrozil 1-O-Beta-Glucuronide diffusion extracellular to periplasm
   Gemfibrozil 1-O-Beta-Glucuronide [extracellular space] ⇌ Gemfibrozil 1-O-Beta-Glucuronide [periplasm]

600. Glucuronate transport in via proton symport Gemfibrozil 1-O-Beta-Glucuronide, periplasmatic
   Gemfibrozil 1-O-Beta-Glucuronide [periplasm] + H+ [periplasm] → Gemfibrozil 1-O-Beta-Glucuronide [cytosol] + H+ [cytosol]

601. M3 Glucuronide diffusion extracellular to periplasm
   M3 Glucuronide [extracellular space] ⇌ M3 Glucuronide [periplasm]

602. Glucuronate transport in via proton symport M3 Glucuronide, periplasmatic
   M3 Glucuronide [periplasm] + H+ [periplasm] → M3 Glucuronide [cytosol] + H+ [cytosol]

603. beta-glucuronidase reaction product export Gemfibrozil M3 (Benzoic Acid Metabolite), periplasmatic
   Gemfibrozil M3 (Benzoic Acid Metabolite) [cytosol] → Gemfibrozil M3 (Benzoic Acid Metabolite) [periplasm]

604. Gemfibrozil M3 (Benzoic Acid Metabolite) diffusion extracellular to periplasm
   Gemfibrozil M3 (Benzoic Acid Metabolite) [extracellular space] ⇌ Gemfibrozil M3 (Benzoic Acid Metabolite) [periplasm]

605. M2 Glucuronide diffusion extracellular to periplasm
   M2 Glucuronide [extracellular space] ⇌ M2 Glucuronide [periplasm]

606. Glucuronate transport in via proton symport M2 Glucuronide, periplasmatic
   M2 Glucuronide [periplasm] + H+ [periplasm] → M2 Glucuronide [cytosol] + H+ [cytosol]

607. beta-glucuronidase reaction product export Gemfibrozil M2 (Benzyl Alcohol Metabolite), periplasmatic
   Gemfibrozil M2 (Benzyl Alcohol Metabolite) [cytosol] → Gemfibrozil M2 (Benzyl Alcohol Metabolite) [periplasm]

608. Gemfibrozil M2 (Benzyl Alcohol Metabolite) diffusion extracellular to periplasm
   Gemfibrozil M2 (Benzyl Alcohol Metabolite) [extracellular space] ⇌ Gemfibrozil M2 (Benzyl Alcohol Metabolite) [periplasm]

609. M1 Glucuronide diffusion extracellular to periplasm
   M1 Glucuronide [extracellular space] ⇌ M1 Glucuronide [periplasm]

610. Glucuronate transport in via proton symport M1 Glucuronide, periplasmatic
   M1 Glucuronide [periplasm] + H+ [periplasm] → M1 Glucuronide [cytosol] + H+ [cytosol]

611. beta-glucuronidase reaction product export Gemfibrozil M1 (4-Ring Hydroxylated Metabolite), periplasmatic
   Gemfibrozil M1 (4-Ring Hydroxylated Metabolite) [cytosol] → Gemfibrozil M1 (4-Ring Hydroxylated Metabolite) [periplasm]

612. Gemfibrozil M1 (4-Ring Hydroxylated Metabolite) diffusion extracellular to periplasm
   Gemfibrozil M1 (4-Ring Hydroxylated Metabolite) [extracellular space] ⇌ Gemfibrozil M1 (4-Ring Hydroxylated Metabolite) [periplasm]

613. beta-glucuronidase reaction product export Gemfibrozil, periplasmatic
   Gemfibrozil [cytosol] → Gemfibrozil [periplasm]

614. Gemfibrozil diffusion extracellular to periplasm
   Gemfibrozil [extracellular space] ⇌ Gemfibrozil [periplasm]

615. Guanosine diffusion extracellular to periplasm
   Guanosine [extracellular space] ⇌ Guanosine [periplasm]

616. Guanosine Transport in via Proton Symport Reversible, periplasmatic
   Guanosine [periplasm] + H+ [periplasm] ⇌ Guanosine [cytosol] + H+ [cytosol]

617. glucuronide-thiomethyl-acetaminophen conjugate diffusion extracellular to periplasm
   glucuronide-thiomethyl-acetaminophen conjugate [extracellular space] ⇌ glucuronide-thiomethyl-acetaminophen conjugate [periplasm]

618. Glucuronate transport in via proton symport glucuronide-thiomethyl-acetaminophen conjugate, periplasmatic
   glucuronide-thiomethyl-acetaminophen conjugate [periplasm] + H+ [periplasm] → glucuronide-thiomethyl-acetaminophen conjugate [cytosol] + H+ [cytosol]

619. Water diffusion extracellular to periplasm
   H2O [extracellular space] ⇌ H2O [periplasm]

620. H2O Transport via Diffusion, periplasmatic
   H2O [periplasm] ⇌ H2O [cytosol]

621. hydrogen transport, periplasmatic
   Hydrogen [cytosol] ⇌ Hydrogen [periplasm]

622. Hydrogen diffusion extracellular to periplasm
   Hydrogen [extracellular space] ⇌ Hydrogen [periplasm]

623. Hexadecanoate (n-C16:0) diffusion extracellular to periplasm
   Hexadecanoate (n-C16:0) [extracellular space] ⇌ Hexadecanoate (n-C16:0) [periplasm]

624. Hexadecanoate transport via proton symport, periplasmatic
   H+ [periplasm] + Hexadecanoate (n-C16:0) [periplasm] → H+ [cytosol] + Hexadecanoate (n-C16:0) [cytosol]

625. hexanesulfonate diffusion extracellular to periplasm
   hexanesulfonate [extracellular space] ⇌ hexanesulfonate [periplasm]

626. hexanesulfonate transport via ABC system, periplasmatic
   ATP [cytosol] + H2O [cytosol] + hexanesulfonate [periplasm] → ADP [cytosol] + H+ [cytosol] + hexanesulfonate [cytosol] + phosphate [cytosol]

627. Mercury (Hg+2) ABC transporter, periplasmatic
   ATP [cytosol] + H2O [cytosol] + Hg2+ [cytosol] → ADP [cytosol] + H+ [cytosol] + Hg2+ [periplasm] + phosphate [cytosol]

628. Hg2+ diffusion extracellular to periplasm
   Hg2+ [extracellular space] ⇌ Hg2+ [periplasm]

629. L-histidine diffusion extracellular to periplasm
   L-histidine [extracellular space] ⇌ L-histidine [periplasm]

630. Transport of L-Histidine by Y+ Transporter, periplasmatic
   L-histidine [cytosol] ⇌ L-histidine [periplasm]

631. L-histidine transport via ABC system, periplasmatic, EC 3.6.3.21
   ATP [cytosol] + H2O [cytosol] + L-histidine [periplasm] → ADP [cytosol] + H+ [cytosol] + L-histidine [cytosol] + phosphate [cytosol]

632. L histidine transport in via proton symport, periplasmatic
   H+ [periplasm] + L-histidine [periplasm] → H+ [cytosol] + L-histidine [cytosol]

633. Hesperetin 3,7-Diglucuronide diffusion extracellular to periplasm
   Hesperetin 3,7-Diglucuronide [extracellular space] ⇌ Hesperetin 3,7-Diglucuronide [periplasm]

634. Glucuronate transport in via proton symport Hesperetin 3 7-Diglucuronide, periplasmatic
   H+ [periplasm] + Hesperetin 3,7-Diglucuronide [periplasm] → H+ [cytosol] + Hesperetin 3,7-Diglucuronide [cytosol]

635. Hesperetin 3-O-Glucuronide 7-Sulfate diffusion extracellular to periplasm
   Hesperetin 3-O-Glucuronide 7-Sulfate [extracellular space] ⇌ Hesperetin 3-O-Glucuronide 7-Sulfate [periplasm]

636. Glucuronate transport in via proton symport Hesperetin 3-O-Glucuronide 7-Sulfate, periplasmatic
   H+ [periplasm] + Hesperetin 3-O-Glucuronide 7-Sulfate [periplasm] → H+ [cytosol] + Hesperetin 3-O-Glucuronide 7-Sulfate [cytosol]

637. Hesperetin 3-O-Glucuronide (Aglycone Of Hesperidin) diffusion extracellular to periplasm
   Hesperetin 3-O-Glucuronide (Aglycone Of Hesperidin) [extracellular space] ⇌ Hesperetin 3-O-Glucuronide (Aglycone Of Hesperidin) [periplasm]

638. Glucuronate transport in via proton symport Hesperetin 3-O-Glucuronide (Aglycone Of Hesperidin), periplasmatic
   H+ [periplasm] + Hesperetin 3-O-Glucuronide (Aglycone Of Hesperidin) [periplasm] → H+ [cytosol] + Hesperetin 3-O-Glucuronide (Aglycone Of Hesperidin) [cytosol]

639. beta-glucuronidase reaction product export Hesperetin 3-O-Glucuronide (Aglycone Of Hesperidin), periplasmatic
   Hesperetin 3-O-Glucuronide (Aglycone Of Hesperidin) [cytosol] → Hesperetin 3-O-Glucuronide (Aglycone Of Hesperidin) [periplasm]

640. beta-glucuronidase reaction product export Hesperetin 3-O-Sulfate, periplasmatic
   Hesperetin 3-O-Sulfate [cytosol] → Hesperetin 3-O-Sulfate [periplasm]

641. Hesperetin 3-O-Sulfate diffusion extracellular to periplasm
   Hesperetin 3-O-Sulfate [extracellular space] ⇌ Hesperetin 3-O-Sulfate [periplasm]

642. Hesperetin 7-O-Glucuronide 3-Sulfate diffusion extracellular to periplasm
   Hesperetin 7-O-Glucuronide 3-Sulfate [extracellular space] ⇌ Hesperetin 7-O-Glucuronide 3-Sulfate [periplasm]

643. Glucuronate transport in via proton symport Hesperetin 7-O-Glucuronide 3-Sulfate, periplasmatic
   H+ [periplasm] + Hesperetin 7-O-Glucuronide 3-Sulfate [periplasm] → H+ [cytosol] + Hesperetin 7-O-Glucuronide 3-Sulfate [cytosol]

644. Hesperetin 7-O-Glucuronide (Aglycone Of Hesperidin) diffusion extracellular to periplasm
   Hesperetin 7-O-Glucuronide (Aglycone Of Hesperidin) [extracellular space] ⇌ Hesperetin 7-O-Glucuronide (Aglycone Of Hesperidin) [periplasm]

645. Glucuronate transport in via proton symport Hesperetin 7-O-Glucuronide (Aglycone Of Hesperidin), periplasmatic
   H+ [periplasm] + Hesperetin 7-O-Glucuronide (Aglycone Of Hesperidin) [periplasm] → H+ [cytosol] + Hesperetin 7-O-Glucuronide (Aglycone Of Hesperidin) [cytosol]

646. beta-glucuronidase reaction product export Hesperetin 7-O-Glucuronide (Aglycone Of Hesperidin), periplasmatic
   Hesperetin 7-O-Glucuronide (Aglycone Of Hesperidin) [cytosol] → Hesperetin 7-O-Glucuronide (Aglycone Of Hesperidin) [periplasm]

647. beta-glucuronidase reaction product export Hesperetin 7-O-Sulfate, periplasmatic
   Hesperetin 7-O-Sulfate [cytosol] → Hesperetin 7-O-Sulfate [periplasm]

648. Hesperetin 7-O-Sulfate diffusion extracellular to periplasm
   Hesperetin 7-O-Sulfate [extracellular space] ⇌ Hesperetin 7-O-Sulfate [periplasm]

649. beta-glucuronidase reaction product export Hesperetin, periplasmatic
   Hesperetin [cytosol] → Hesperetin [periplasm]

650. Hesperetin diffusion extracellular to periplasm
   Hesperetin [extracellular space] ⇌ Hesperetin [periplasm]

651. Hypoxanthine diffusion extracellular to periplasm
   Hypoxanthine [extracellular space] ⇌ Hypoxanthine [periplasm]

652. Hypoxanthine transport irreversible, periplasmatic
   Hypoxanthine [periplasm] → Hypoxanthine [cytosol]

653. proton diffusion extracellular to periplasm
   H+ [extracellular space] ⇌ H+ [periplasm]

654. ibuprofen acyl glucuronide diffusion extracellular to periplasm
   ibuprofen acyl glucuronide [extracellular space] ⇌ ibuprofen acyl glucuronide [periplasm]

655. Glucuronate transport in via proton symport ibuprofen acyl glucuronide, periplasmatic
   H+ [periplasm] + ibuprofen acyl glucuronide [periplasm] → H+ [cytosol] + ibuprofen acyl glucuronide [cytosol]

656. beta-glucuronidase reaction product export ibuprofen-S, periplasmatic
   ibuprofen-S [cytosol] → ibuprofen-S [periplasm]

657. ibuprofen-S diffusion extracellular to periplasm
   ibuprofen-S [extracellular space] ⇌ ibuprofen-S [periplasm]

658. L-Idonate diffusion extracellular to periplasm
   L-Idonate [extracellular space] ⇌ L-Idonate [periplasm]

659. L-idonate transport via proton symport, reversible, periplasmatic, EC 3.6.3
   H+ [periplasm] + L-Idonate [periplasm] ⇌ H+ [cytosol] + L-Idonate [cytosol]

660. L-isoleucine diffusion extracellular to periplasm
   L-isoleucine [extracellular space] ⇌ L-isoleucine [periplasm]

661. L-isoleucine transport via ABC system, periplasmatic
   ATP [cytosol] + H2O [cytosol] + L-isoleucine [periplasm] → ADP [cytosol] + H+ [cytosol] + L-isoleucine [cytosol] + phosphate [cytosol]

662. L-isoleucine reversible transport via proton symport, periplasmatic
   H+ [periplasm] + L-isoleucine [periplasm] ⇌ H+ [cytosol] + L-isoleucine [cytosol]

663. Indomethacin Glucuronide diffusion extracellular to periplasm
   Indomethacin Glucuronide [extracellular space] ⇌ Indomethacin Glucuronide [periplasm]

664. Glucuronate transport in via proton symport Indomethacin Glucuronide, periplasmatic
   H+ [periplasm] + Indomethacin Glucuronide [periplasm] → H+ [cytosol] + Indomethacin Glucuronide [cytosol]

665. beta-glucuronidase reaction product export Indomethacin, periplasmatic
   Indomethacin [cytosol] → Indomethacin [periplasm]

666. Indomethacin diffusion extracellular to periplasm
   Indomethacin [extracellular space] ⇌ Indomethacin [periplasm]

667. indole-3-acetate diffusion extracellular to periplasm
   indole-3-acetate [extracellular space] ⇌ indole-3-acetate [periplasm]

668. Indole-3-acetate transport in via proton symport reversible, periplasmatic
   H+ [periplasm] + indole-3-acetate [periplasm] ⇌ H+ [cytosol] + indole-3-acetate [cytosol]

669. Indole diffusion extracellular to periplasm
   Indole [extracellular space] ⇌ Indole [periplasm]

670. Indole transport via proton symport, reversible, periplasmatic
   H+ [periplasm] + Indole [periplasm] ⇌ H+ [cytosol] + Indole [cytosol]

671. Inosine diffusion extracellular to periplasm
   Inosine [extracellular space] ⇌ Inosine [periplasm]

672. Inosine Transport in via Proton Symport, Reversible, periplasmatic
   H+ [periplasm] + Inosine [periplasm] ⇌ H+ [cytosol] + Inosine [cytosol]

673. Indanyl Glucuronide M1 diffusion extracellular to periplasm
   Indanyl Glucuronide M1 [extracellular space] ⇌ Indanyl Glucuronide M1 [periplasm]

674. Glucuronate transport in via proton symport Indanyl Glucuronide M1, periplasmatic
   H+ [periplasm] + Indanyl Glucuronide M1 [periplasm] → H+ [cytosol] + Indanyl Glucuronide M1 [cytosol]

675. beta-glucuronidase reaction product export Indinavir, periplasmatic
   Indinavir [cytosol] → Indinavir [periplasm]

676. Indinavir diffusion extracellular to periplasm
   Indinavir [extracellular space] ⇌ Indinavir [periplasm]

677. Isethionic acid diffusion extracellular to periplasm
   Isethionic acid [extracellular space] ⇌ Isethionic acid [periplasm]

678. isethionate transport via ABC system, periplasmatic
   ATP [cytosol] + H2O [cytosol] + Isethionic acid [periplasm] → ADP [cytosol] + H+ [cytosol] + Isethionic acid [cytosol] + phosphate [cytosol]

679. Isoniazid diffusion extracellular to periplasm
   Isoniazid [extracellular space] ⇌ Isoniazid [periplasm]

680. Isoniazid permease, periplasmatic
   Isoniazid [periplasm] ⇌ Isoniazid [cytosol]

681. Isosorbide 5-Mononitrate 2-Beta-D-Glucuronide diffusion extracellular to periplasm
   Isosorbide 5-Mononitrate 2-Beta-D-Glucuronide [extracellular space] ⇌ Isosorbide 5-Mononitrate 2-Beta-D-Glucuronide [periplasm]

682. Glucuronate transport in via proton symport Isosorbide 5-Mononitrate 2-Beta-D-Glucuronide, periplasmatic
   H+ [periplasm] + Isosorbide 5-Mononitrate 2-Beta-D-Glucuronide [periplasm] → H+ [cytosol] + Isosorbide 5-Mononitrate 2-Beta-D-Glucuronide [cytosol]

683. beta-glucuronidase reaction product export Isosorbide 5-Mononitrate, periplasmatic
   Isosorbide 5-Mononitrate [cytosol] → Isosorbide 5-Mononitrate [periplasm]

684. Isosorbide 5-Mononitrate  diffusion extracellular to periplasm
   Isosorbide 5-Mononitrate [extracellular space] ⇌ Isosorbide 5-Mononitrate [periplasm]

685. Ketoprofen Glucuronide diffusion extracellular to periplasm
   Ketoprofen Glucuronide [extracellular space] ⇌ Ketoprofen Glucuronide [periplasm]

686. Glucuronate transport in via proton symport Ketoprofen Glucuronide, periplasmatic
   H+ [periplasm] + Ketoprofen Glucuronide [periplasm] → H+ [cytosol] + Ketoprofen Glucuronide [cytosol]

687. beta-glucuronidase reaction product export Ketoprofen (2-(3-Benzoylphenyl)Propionic Acid), periplasmatic
   Ketoprofen (2-(3-Benzoylphenyl)Propionic Acid) [cytosol] → Ketoprofen (2-(3-Benzoylphenyl)Propionic Acid) [periplasm]

Subsystem: Transport, periplasmatic